Cardiolipin Biosynthesis CL(16:0/20:4(5Z,8Z,11Z,14Z)/18:1(9Z)/18:1(9Z)) (SMP0068769, PW069782)

Organism: Mus musculus
Category: Metabolic

Description
Cardiolipin (CL) is an important component of the inner mitochondrial membrane where it constitutes about 20% of the total lipid composition. It is essential for the optimal function of numerous enzymes that are involved in mitochondrial energy metabolism (Wikipedia). Cardiolipin biosynthesis occurs mainly in the mitochondria, but there also exists an alternative synthesis route for CDP-diacylglycerol that takes place in the endoplasmic reticulum. This second route may supplement this pathway. All membrane-localized enzymes are coloured dark green in the image. First, dihydroxyacetone phosphate (or glycerone phosphate) from glycolysis is used by the cytosolic enzyme glycerol-3-phosphate dehydrogenase [NAD(+)] to synthesize sn-glycerol 3-phosphate. Second, the mitochondrial outer membrane enzyme glycerol-3-phosphate acyltransferase esterifies an acyl-group to the sn-1 position of sn-glycerol 3-phosphate to form 1-acyl-sn-glycerol 3-phosphate (lysophosphatidic acid or LPA). Third, the enzyme 1-acyl-sn-glycerol-3-phosphate acyltransferase converts LPA into phosphatidic acid (PA or 1,2-diacyl-sn-glycerol 3-phosphate) by esterifying an acyl-group to the sn-2 position of the glycerol backbone. PA is then transferred to the inner mitochondrial membrane to continue cardiolipin synthesis. Fourth, magnesium-dependent phosphatidate cytidylyltransferase catalyzes the conversion of PA into CDP-diacylglycerol. Fifth, CDP-diacylglycerol--glycerol-3-phosphate 3-phosphatidyltransferase synthesizes phosphatidylglycerophosphate (PGP). Sixth, phosphatidylglycerophosphatase and protein-tyrosine phosphatase dephosphorylates PGP to form phosphatidylglycerol (PG). Last, cardiolipin synthase catalyzes the synthesis of cardiolipin by transferring a phosphatidyl group from a second CDP-diacylglycerol to PG. It requires a divalent metal cation cofactor.

Steps
1. NADH + Dihydroxyacetone phosphate + Hydrogen Ion => NAD + Glycerol 3-phosphate; catalyst: Glycerol-3-phosphate dehydrogenase [NAD(+)], cytoplasmic (Gpd1)
2. Palmityl-CoA + Glycerol 3-phosphate => Coenzyme A + LPA(16:0/0:0); catalyst: Glycerol-3-phosphate acyltransferase 1, mitochondrial (Gpam)
3. Arachidonyl-CoA + LPA(16:0/0:0) => Coenzyme A + PA(16:0/20:4(5Z,8Z,11Z,14Z)); catalyst: 1-acyl-sn-glycerol-3-phosphate acyltransferase epsilon (Agpat5)
4. Transport: PA(16:0/20:4(5Z,8Z,11Z,14Z)) [Mitochondrial Outer Membrane] => PA(16:0/20:4(5Z,8Z,11Z,14Z)) [Mitochondrial Inner Membrane]
5. Cytidine triphosphate + PA(16:0/20:4(5Z,8Z,11Z,14Z)) => CDP-DG(16:0/20:4(5Z,8Z,11Z,14Z)) + Pyrophosphate; catalyst: Phosphatidate cytidylyltransferase 2 (Cds2); EC 2.7.7.41
6. CDP-DG(16:0/20:4(5Z,8Z,11Z,14Z)) + Glycerol 3-phosphate => Cytidine monophosphate + PGP(16:0/20:4(5Z,8Z,11Z,14Z)); catalyst: CDP-diacylglycerol--glycerol-3-phosphate 3-phosphatidyltransferase, mitochondrial (Pgs1); EC 2.7.8.5
7. Water + PGP(16:0/20:4(5Z,8Z,11Z,14Z)) => PG(16:0/20:4(5Z,8Z,11Z,14Z)) + Phosphate; catalyst: Phosphatidylglycerophosphatase and protein-tyrosine phosphatase 1 (Ptpmt1)
8. PG(16:0/20:4(5Z,8Z,11Z,14Z)) + CDP-DG(18:1(9Z)/18:1(9Z)) => Cytidine monophosphate + CL(16:0/20:4(5Z,8Z,11Z,14Z)/18:1(9Z)/18:1(9Z)); catalyst: Cardiolipin synthase (CMP-forming) (Crls1)

Linked pathways
Glycolysis via Dihydroxyacetone phosphate

Proteins
Glycerol-3-phosphate acyltransferase 1, mitochondrial (Gpam, Q61586); Phosphatidylglycerophosphatase and protein-tyrosine phosphatase 1 (Ptpmt1, Q66GT5); CDP-diacylglycerol--glycerol-3-phosphate 3-phosphatidyltransferase, mitochondrial (Pgs1, Q8BHF7); Phosphatidate cytidylyltransferase 2 (Cds2, Q99L43); 1-acyl-sn-glycerol-3-phosphate acyltransferase epsilon (Agpat5, Q9D1E8); Cardiolipin synthase (CMP-forming) (Crls1, Q80ZM8); Glycerol-3-phosphate dehydrogenase [NAD(+)], cytoplasmic (Gpd1, P13707)

Metabolites
Arachidonyl-CoA; CDP-DG(16:0/20:4(5Z,8Z,11Z,14Z)); CDP-DG(18:1(9Z)/18:1(9Z)); CL(16:0/20:4(5Z,8Z,11Z,14Z)/18:1(9Z)/18:1(9Z)); Coenzyme A; Cytidine monophosphate; Cytidine triphosphate; Dihydroxyacetone phosphate; Glycerol 3-phosphate; Hydrogen Ion; LPA(16:0/0:0); NAD; NADH; PA(16:0/20:4(5Z,8Z,11Z,14Z)); PG(16:0/20:4(5Z,8Z,11Z,14Z)); PGP(16:0/20:4(5Z,8Z,11Z,14Z)); Palmityl-CoA; Phosphate; Pyrophosphate; Water